Vitamins and Cofactor Biosynthesis in Bacteroides luti DSM 26991
Subsystem of EMBL GEMs Bacteroides luti DSM 26991, a genome-scale metabolic model of Bacteroides luti DSM 26991. It holds 5 reactions and 2 genes.
The model file names no subsystems; reactions are grouped by the subsystem or pathway that their identifiers have in BiGG, VMH, KEGG or MetaCyc, so a group may be only a fragment of its pathway.

- 4-Amino-5-hydroxymethyl-2-methylpyrimidine + CTP -> 4-Amino-2-methyl-5-phosphomethylpyrimidine + CDP + H+ in the cytosol. Hydroxymethylpyrimidine kinase (CTP), encoded by WP_073398499.1.
- 4-Amino-5-hydroxymethyl-2-methylpyrimidine + UTP -> 4-Amino-2-methyl-5-phosphomethylpyrimidine + H+ + UDP in the cytosol. Hydroxymethylpyrimidine kinase (UTP), encoded by WP_073398499.1.
- 4-Amino-5-hydroxymethyl-2-methylpyrimidine + GTP -> 4-Amino-2-methyl-5-phosphomethylpyrimidine + GDP + H+ in the cytosol. Hydroxymethylpyrimidine kinase (GTP), encoded by WP_073398499.1.
- FADH2 + H+ + 5,10-Methylenetetrahydrofolate -> 5-Methyltetrahydrofolate + FAD in the cytosol. 5,10-methylenetetrahydrofolate reductase (FADH2) (EC 1.7.99.5), no gene assigned.
- D-4'-Phosphopantothenate + CTP + L-Cysteine -> N-((R)-4-Phosphopantothenoyl)-L-cysteine + CDP + H+ + Phosphate in the cytosol. Phosphopantothenate-cysteine ligase (EC 6.3.2.5), encoded by WP_073398997.1.